MegaModel for ASV00175 from 6 GCFs (ModelSEED/ProjectNotebooks): Peptidoglycan Metabolism
Organism: an organism or community that the file does not name
4 reactions and 5 genes.
The model file names no subsystems; reactions are grouped by the subsystem or pathway that their identifiers have in BiGG, VMH, KEGG or MetaCyc, so a group may be only a fragment of its pathway.

1. glutamine synthetase (uaaAgld), EC 6.3.1.2
   Undecaprenyl-diphospho-N-acetylmuramoyl-(N-acetylglucosamine)-L-alanyl-D-glutamyl-L-lysyl-D-alanyl-D-alanine + ATP + Ammonium -> Undecaprenyl-diphospho-N-acetylmuramoyl-(N-acetylglucosamine)-L-alanyl-D-glutaminyl-L-lysyl-D-alanyl-D-alanine + ADP + H+ + phosphate  (cytosol)
   Genes: Kytococcus_sedentarius_262_KSED__.RAST.CDS.365 or Kytococcus_sedentarius_262_KSED__.RAST.CDS.541 or Kytococcus_sedentarius_262_KSED__.RAST.CDS.7

2. phospho-N-acetylmuramoyl-pentapeptide-transferase (gamma-glutamate), EC 2.7.8.13
   UDP-N-acetylmuramoyl-L-alanyl-gamma-D-glutamyl-L-lysyl-D-alanyl-D-alanine + Undecaprenyl phosphate -> Undecaprenyl-diphospho-N-acetylmuramoyl-L-alanyl-gamma-D-glutamyl-L-lysyl-D-alanyl-D-alanine + UMP  (cytosol)
   Genes: Kytococcus_sedentarius_262_KSED__.RAST.CDS.1087

3. UDP-N-acetylglucosamine-N-acetylmuramyl-(pentapeptide)pyrophosphoryl-undecaprenol N-acetylglucosamine transferase, EC 2.4.1.227
   Undecaprenyl-diphospho-N-acetylmuramoyl-L-alanyl-gamma-D-glutamyl-L-lysyl-D-alanyl-D-alanine + UDP-N-acetyl-alpha-D-glucosamine(2-) -> H+ + Undecaprenyl-diphospho-N-acetylmuramoyl-(N-acetylglucosamine)-L-alanyl-gamma-D-glutamyl-L-lysyl-D-alanyl-D-alanine + UDP  (cytosol)
   Genes: Kytococcus_sedentarius_262_KSED__.RAST.CDS.1090

4. glutamine synthetase (uaaGgla), EC 6.3.1.2
   Undecaprenyl-diphospho-N-acetylmuramoyl-(N-acetylglucosamine)-L-alanyl-gamma-D-glutamyl-L-lysyl-D-alanyl-D-alanine + ATP + Ammonium -> Undecaprenyl-diphospho-N-acetylmuramoyl-(N-acetylglucosamine)-L-alanyl-D-isoglutaminyl-L-lysyl-D-alanyl-D-alanine + ADP + H+ + phosphate  (cytosol)
   Genes: Kytococcus_sedentarius_262_KSED__.RAST.CDS.365 or Kytococcus_sedentarius_262_KSED__.RAST.CDS.541 or Kytococcus_sedentarius_262_KSED__.RAST.CDS.7

Genes: Kytococcus_sedentarius_262_KSED__.RAST.CDS.365, Kytococcus_sedentarius_262_KSED__.RAST.CDS.541, Kytococcus_sedentarius_262_KSED__.RAST.CDS.7, Kytococcus_sedentarius_262_KSED__.RAST.CDS.1087, Kytococcus_sedentarius_262_KSED__.RAST.CDS.1090